Lactobacillus fructivorans strain DSM 20350 (Tjmoutinho/Lactobacillus): Pentose phosphate pathway
Organism: Fructilactobacillus fructivorans
12 reactions and 13 genes.
The model file names no subsystems; reactions are grouped by the subsystem or pathway that their identifiers have in BiGG, VMH, KEGG or MetaCyc, so a group may be only a fragment of its pathway.

reaction | equation | compartment | EC | gene rule | PMID
beta-D-Glucose:NAD+ 1-oxoreductase | NAD + beta-D-Glucose <=> NADH + H+ + Gluconolactone | cytosol | 1.1.1.118, 1.1.1.47 | 1614_._10_._peg_._1356 or 1614_._10_._peg_._1356 | -
beta-D-Glucose:NADP+ 1-oxoreductase | NADP + beta-D-Glucose <=> NADPH + H+ + Gluconolactone | cytosol | 1.1.1.119, 1.1.1.47 | 1614_._10_._peg_._1356 or 1614_._10_._peg_._1356 | -
ATP:D-ribose 5-phosphotransferase | ATP + D-Ribose <=> ADP + H+ + ribose-5-phosphate | cytosol | 2.7.1.15 | 1614_._10_._peg_._919 | -
ATP:D-ribose-5-phosphate diphosphotransferase | ATP + ribose-5-phosphate <=> AMP + H+ + PRPP | cytosol | 2.7.6.1 | 1614_._10_._peg_._1025 or 1614_._10_._peg_._545 | -
ATP:2-dehydro-3-deoxy-D-gluconate 6-phosphotransferase | ATP + 2-keto-3-deoxygluconate <=> ADP + H+ + 2-Keto-3-deoxy-6-phosphogluconate | cytosol | 2.7.1.178, 2.7.1.45 | 1614_._10_._peg_._1195 or 1614_._10_._peg_._1234 | -
Deoxyribokinase | ADP + H+ + deoxyribose-5-phosphate <=> ATP + Thyminose | cytosol | 2.7.1.15 | 1614_._10_._peg_._919 | -
ATP:D-Gluconate 6-phosphotransferase | ATP + GLCN <=> ADP + H+ + 6-Phospho-D-gluconate | cytosol | 2.7.1.12 | 1614_._10_._peg_._1300 or 1614_._10_._peg_._1300 | -
6-Phospho-D-gluconate:NADP+ 2-oxidoreductase (decarboxylating) | NADP + 6-Phospho-D-gluconate => NADPH + CO2 + D-Ribulose5-phosphate | cytosol | 1.1.1.351, 1.1.1.44 | 1614_._10_._peg_._327 | -
D-Ribulose-5-phosphate 3-epimerase | D-Ribulose5-phosphate <=> D-Xylulose5-phosphate | cytosol | 5.1.3.1 | 1614_._10_._peg_._121 | -
D-Xylulose 5-phosphate D-glyceraldehyde-3-phosphate-lyase (adding phosphate; acetyl-phosphate-forming) | Phosphate + D-Xylulose5-phosphate => H2O + Glyceraldehyde3-phosphate + Acetylphosphate | cytosol | 4.1.2.22, 4.1.2.9 | 1614_._10_._peg_._665 | -
beta-D-Glucose-6-phosphate:NADP+ 1-oxoreductase | NADP + beta-D-Glucose 6-phosphate <=> NADPH + H+ + 6-phospho-D-glucono-1-5-lactone | cytosol | 1.1.1.49 | 1614_._10_._peg_._328 | -
6-Phospho-D-glucono-1,5-lactone lactonohydrolase | H2O + 6-phospho-D-glucono-1-5-lactone => H+ + 6-Phospho-D-gluconate | cytosol | 3.1.1.31 | 1614_._10_._peg_._737 or 1614_._10_._peg_._768 | -

Genes: 1614_._10_._peg_._1356, 1614_._10_._peg_._919, 1614_._10_._peg_._1195, 1614_._10_._peg_._1234, 1614_._10_._peg_._121, 1614_._10_._peg_._737, 1614_._10_._peg_._768, 1614_._10_._peg_._1025, 1614_._10_._peg_._545, 1614_._10_._peg_._327, 1614_._10_._peg_._665, 1614_._10_._peg_._1300, 1614_._10_._peg_._328